Phenylalanine metabolism in Helicobacter pylori CPY1962
Subsystem of AGORA2 Helicobacter pylori CPY1962, a genome-scale metabolic model of Helicobacter pylori CPY1962, version 2.01. It holds 10 reactions and 12 genes.
Reactions are grouped by the subsystem they have in other AGORA2 strains.

- D-Erythrose 4-phosphate + H2O + Phosphoenolpyruvate => 2-Dehydro-3-deoxy-D-arabino-heptonate 7-phosphate + phosphate in the cytoplasm. 3-deoxy-D-arabino-heptulosonate 7-phosphate synthetase (EC 4.1.2.15), encoded by unknown gene and AYS26_RS01695 and unknown gene.
- 2-Dehydro-3-deoxy-D-arabino-heptonate 7-phosphate => 3-Dehydroquinate + phosphate in the cytoplasm. 3-dehydroquinate synthase (EC 4.2.3.4), encoded by WP_001156113.1 or AYS26_RS02425.
- 3-Dehydroquinate => 3-Dehydroshikimate + H2O in the cytoplasm. 3-dehydroquinate dehydratase, irreversible (EC 4.2.1.10), encoded by AYS26_RS03040 or aroQ [WP_000699289.1].
- 3-Dehydroshikimate + H+ + NADPH <=> NADP+ + Shikimate in the cytoplasm. shikimate dehydrogenase (EC 1.1.1.25), encoded by AYS26_RS07055 or WP_000769634.1.
- ATP + Shikimate => ADP + H+ + Shikimate 5-phosphate in the cytoplasm. shikimate kinase (EC 2.7.1.71), encoded by 992016.3.392_1.peg.
- Phosphoenolpyruvate + Shikimate 5-phosphate <=> 5-O-(1-Carboxyvinyl)-3-phosphoshikimate + phosphate in the cytoplasm. 3-phosphoshikimate 1-carboxyvinyltransferase (EC 2.5.1.19), encoded by 992016.3.827_6.peg.
- 5-O-(1-Carboxyvinyl)-3-phosphoshikimate => chorismate + phosphate in the cytoplasm. chorismate synthase (EC 4.2.3.5), encoded by 992016.3.1078_9.peg.
- chorismate => Prephenate in the cytoplasm. chorismate mutase (EC 5.4.99.5), encoded by 992016.3.1070_10_21.peg or 992016.3.534_10.peg.
- L-Arogenate + Oxaloacetate <=> L-aspartate + Prephenate in the cytoplasm. L-arogenate:2-oxoglutarate aminotransferase (EC 2.6.1.57), encoded by 992016.3.1070_10_21.peg.
- 2-Oxoglutarate + L-phenylalanine <=> L-glutamate + keto-phenylpyruvate in the cytoplasm. Phenylalanine Transaminase (EC 2.6.1.1, 2.6.1.42, 2.6.1.5, 2.6.1.57, 2.6.1.58, 2.6.1.9), encoded by 992016.3.1070_10_21.peg.

Genes: 992016.3.1070_10_21.peg, 992016.3.534_10.peg, 992016.3.1078_9.peg, AYS26_RS01695, WP_001156113.1, AYS26_RS02425, AYS26_RS03040, aroQ, 992016.3.827_6.peg, AYS26_RS07055, WP_000769634.1, 992016.3.392_1.peg